Pathway: Butanoate metabolism - Saccharolobus islandicus M.14.25
KEGG pathway sia00650
Organism: Saccharolobus islandicus M.14.25 (Prokaryotes > Archaea > Thermoproteota > Saccharolobus)
The steps and any description are KEGG's general ones. This genome's genes are matched to them by orthology.
Class: Metabolism > Carbohydrate metabolism

Reactions:
Acetyl-CoA <=> Acetoacetyl-CoA. 2 Acetyl-CoA <=> CoA + Acetoacetyl-CoA (R00238, EC 2.3.1.9). Catalysed by acetyl-CoA C-acetyltransferase: M1425_0173, M1425_0678, M1425_0679, M1425_0816, M1425_1586, M1425_2435, M1425_2619, M1425_2687.
Acetoacetyl-CoA + Acetyl-CoA => (S)-3-Hydroxy-3-methylglutaryl-CoA. (S)-3-Hydroxy-3-methylglutaryl-CoA + CoA <=> Acetyl-CoA + H2O + Acetoacetyl-CoA (R01978, EC 2.3.3.10). Catalysed by hydroxymethylglutaryl-CoA synthase: M1425_1587.
4-Aminobutanoate <=> Succinate semialdehyde. 4-Aminobutanoate + 2-Oxoglutarate <=> Succinate semialdehyde + L-Glutamate (R01648, EC 2.6.1.19). Catalysed by 4-aminobutyrate aminotransferase: M1425_2149.
Succinate <=> Fumarate. Quinone + Succinate <=> Hydroquinone + Fumarate (R02164, EC 1.3.5.1). Catalysed by succinate dehydrogenase flavoprotein subunit: M1425_0155; succinate dehydrogenase iron-sulfur subunit: M1425_0156; succinate dehydrogenase cytochrome b subunit: M1425_0157; succinate dehydrogenase subunit D: M1425_0158.
Pyruvate => (S)-2-Acetolactate. (S)-2-Acetolactate + CO2 <=> 2 Pyruvate (R00226, EC 2.2.1.6). Catalysed by acetolactate synthase I/II/III large subunit: M1425_1553, M1425_2150.
Pyruvate => Acetyl-CoA. 2 Reduced ferredoxin + Acetyl-CoA + CO2 + 2 H+ <=> 2 Oxidized ferredoxin + Pyruvate + CoA (R01196, EC 1.2.7.1, 1.2.7.11). Catalysed by pyruvate ferredoxin oxidoreductase alpha subunit: M1425_0344, M1425_2568; pyruvate ferredoxin oxidoreductase beta subunit: M1425_0343, M1425_0371, M1425_2569; pyruvate ferredoxin oxidoreductase delta subunit: M1425_0345, M1425_0373, M1425_2567; pyruvate ferredoxin oxidoreductase gamma subunit: M1425_0374, M1425_2566; 2-oxoglutarate/2-oxoacid ferredoxin oxidoreductase subunit alpha: M1425_2482; 2-oxoglutarate/2-oxoacid ferredoxin oxidoreductase subunit beta: M1425_2481.
Crotonoyl-CoA <=> (S)-3-Hydroxybutanoyl-CoA. (S)-3-Hydroxybutanoyl-CoA <=> Crotonoyl-CoA + H2O (R03026, EC 4.2.1.17). Catalysed by enoyl-CoA hydratase: M1425_2688.
(R)-3-Hydroxybutanoyl-CoA <=> Crotonoyl-CoA. (R)-3-Hydroxybutanoyl-CoA <=> Crotonoyl-CoA + H2O (R03027, EC 4.2.1.55). Catalysed by 3-hydroxybutyryl-CoA dehydratase: M1425_0814, M1425_1078.
Vinylacetyl-CoA <=> Crotonoyl-CoA (R03031, EC 5.3.3.3). Catalysed by 4-hydroxybutyryl-CoA dehydratase / vinylacetyl-CoA-Delta-isomerase: M1425_0293, M1425_2585.
2-Hydroxyglutarate <=> 2-Hydroxyglutaryl-CoA. Acetyl-CoA + 2-Hydroxyglutarate <=> Acetate + 2-Hydroxyglutaryl-CoA (R04000, EC 2.8.3.12). Catalysed by glutaconate CoA-transferase, subunit A: M1425_1141; glutaconate CoA-transferase, subunit B: M1425_1140.
4-Hydroxybutyryl-CoA <=> Crotonoyl-CoA. 4-Hydroxybutyryl-CoA <=> Crotonoyl-CoA + H2O (R10782, EC 4.2.1.120). Catalysed by 4-hydroxybutyryl-CoA dehydratase / vinylacetyl-CoA-Delta-isomerase: M1425_0293, M1425_2585.
